One subsystem of GEM-MIT1002_DRAM_SEED_model (C-CoMP-STC/GEM-mit1002), a genome-scale metabolic model of Alteromonas macleodii: 6 reactions and 4 genes.
The model file names no subsystems; reactions are grouped by the subsystem or pathway that their identifiers have in BiGG, VMH, KEGG or MetaCyc, so a group may be only a fragment of its pathway.

- O2 + 4-Chlorocatechol => H+ + 5-Chloro-2-hydroxymuconic semialdehyde in the cytosol_0. rxn03706 (EC 1.13.11.2), encoded by MIT1002_02094.
- H2O + beta-BHC <=> H+ + Cl- + beta-2,3,4,5,6-Pentachlorocyclohexanol in the cytosol_0. beta-hexachlorocyclohexane halidohydrolase (EC 3.8.1.5), encoded by MIT1002_01749.
- H2O + beta-2,3,4,5,6-Pentachlorocyclohexanol <=> H+ + Cl- + beta-2,3,5,6-Tetrachloro-1,4-cyclohexanediol in the cytosol_0. beta-2,3,4,5,6-Pentachlorocyclohexanol halidohydrolase (EC 3.8.1.5), encoded by MIT1002_01749.
- H2O + 2,4,5-Trichloro-2,5-cyclohexadiene-1-ol <=> H+ + Cl- + 2,5-Dichloro-2,5-cyclohexadiene-1,4-diol in the cytosol_0. rxn03671 (EC 3.8.1.5), encoded by MIT1002_01749.
- H2O + 1,3,4,6-Tetrachloro-1,4-cyclohexadiene <=> H+ + Cl- + 2,4,5-Trichloro-2,5-cyclohexadiene-1-ol in the cytosol_0. 1,3,4,6-Tetrachloro-1,4-cyclohexadiene chlorohydrolase (EC 3.8.1.5), encoded by MIT1002_01749.
- H2O + Chloroacetic acid <=> H+ + Cl- + Glycolate in the cytosol_0. Chloroacetic acid halidohydrolase (EC 3.8.1.2, 3.8.1.3), encoded by MIT1002_00347 or MIT1002_01719.

Subsystem: Chlorocyclohexane and chlorobenzene degradation